De Novo Triacylglycerol Biosynthesis TG(i-22:0/i-21:0/i-16:0) (SMP0042384, PW043288)

Organism: Homo sapiens
Category: Metabolic

Summary:
A triglyceride (TG, triacylglycerol, TAG, or triacylglyceride) is an ester derived from glycerol and three fatty acids. Triglycerides are the main constituents of body fat in humans and other animals, as well as vegetable fat. They are also present in the blood to enable the bidirectional transference of adipose fat and blood glucose from the liver, and are a major component of human skin oils. (Wikipedia) De novo biosynthesis of triglycerides is also known as the phosphatidic acid pathway, and it is mainly associated with the liver and adipose tissue. All membrane-localized enzymes are coloured dark green in the image. First, dihydroxyacetone phosphate (or glycerone phosphate) from glycolysis is used by the cytosolic enzyme glycerol-3-phosphate dehydrogenase [NAD(+)] to synthesize sn-glycerol 3-phosphate. Second, the mitochondrial outer membrane enzyme glycerol-3-phosphate acyltransferase esterifies an acyl-group to the sn-1 position of sn-glycerol 3-phosphate to form 1-acyl-sn-glycerol 3-phosphate (lysophosphatidic acid or LPA). The next three steps are localized to the endoplasmic reticulum membrane. The enzyme 1-acyl-sn-glycerol-3-phosphate acyltransferase converts LPA into phosphatidic acid (1,2-diacyl-sn-glycerol 3-phosphate) by esterifying an acyl-group to the sn-2 position of the glycerol backbone. Next, magnesium-dependent phosphatidate phosphatase catalyzes the conversion of phosphatidic acid into diacylglycerol. Last, the enzyme diacylglycerol O-acyltransferase synthesizes triacylglycerol from diacylglycerol and a fatty acyl-CoA.

Reactions and transport:
1. NADH + Dihydroxyacetone phosphate + Hydrogen Ion => NAD + Glycerol 3-phosphate; catalyst: Glycerol-3-phosphate dehydrogenase [NAD(+)], cytoplasmic (GPD1)
2. Isodocosanoyl-CoA + Glycerol 3-phosphate => Coenzyme A + LPA(i-22:0/0:0); catalyst: Glycerol-3-phosphate acyltransferase 1, mitochondrial (GPAM)
3. Isoheneicosanoyl-CoA + LPA(i-22:0/0:0) => Coenzyme A + PA(i-22:0/i-21:0); catalyst: 1-acyl-sn-glycerol-3-phosphate acyltransferase alpha (AGPAT1)
4. Water + PA(i-22:0/i-21:0) => DG(i-22:0/i-21:0/0:0) + Phosphate; catalyst: Phosphatidate phosphatase LPIN1 (LPIN1)
5. DG(i-22:0/i-21:0/0:0) + Isohexadecanoyl-CoA => Coenzyme A + TG(i-22:0/i-21:0/i-16:0); catalyst: Diacylglycerol O-acyltransferase 1 (DGAT1)

Linked pathways:
Glycolysis via Dihydroxyacetone phosphate

Proteins:
Glycerol-3-phosphate acyltransferase 1, mitochondrial (GPAM, Q9HCL2); Glycerol-3-phosphate dehydrogenase [NAD(+)], cytoplasmic (GPD1, P21695); 1-acyl-sn-glycerol-3-phosphate acyltransferase alpha (AGPAT1, Q99943); Diacylglycerol O-acyltransferase 1 (DGAT1, O75907); Phosphatidate phosphatase LPIN1 (LPIN1, Q14693)

Metabolites:
Coenzyme A; DG(i-22:0/i-21:0/0:0); Dihydroxyacetone phosphate; Glycerol 3-phosphate; Hydrogen Ion; Isodocosanoyl-CoA; Isoheneicosanoyl-CoA; Isohexadecanoyl-CoA; LPA(i-22:0/0:0); NAD; NADH; PA(i-22:0/i-21:0); Phosphate; TG(i-22:0/i-21:0/i-16:0); Water

References:
PMID 18238778, PMID 21873652, PMID 16214399, PMID 8944226, PMID 24549054, PMID 7772607, PMID 14702039, PMID 17974005